Transport reactions in Homo sapiens (part 14 of 22)
Subsystem of blankName (saracardoso/Metabolic_Models), a genome-scale metabolic model of Homo sapiens. It holds 4034 reactions and 586 genes.

2423. MAR08880
   GD1beta [cytosol] ⇌ GD1beta [Golgi apparatus]
   MetaNetX MNXR100081

2424. MAR08882
   GD1c [cytosol] ⇌ GD1c [Golgi apparatus]
   MetaNetX MNXR100084

2425. MAR08895
   GP1calpha [cytosol] → GP1calpha [Golgi apparatus]
   MetaNetX MNXR100394 Closed in the default model.

2426. MAR08897
   GP1c [cytosol] ⇌ GP1c [Golgi apparatus]
   MetaNetX MNXR100396

2427. MAR08900
   GQ1balpha [cytosol] ⇌ GQ1balpha [Golgi apparatus]
   MetaNetX MNXR100424

2428. MAR08902
   GQ1b [cytosol] → GQ1b [Golgi apparatus]
   MetaNetX MNXR100426 Closed in the default model.

2429. MAR08904
   GT1a [cytosol] → GT1a [Golgi apparatus]
   MetaNetX MNXR100439 Closed in the default model.

2430. MAR08920
   mannose [Golgi apparatus] → mannose [cytosol]
   MetaNetX MNXR101402

2431. MAR09665
   AMP [Golgi apparatus] → AMP [cytosol] Closed in the default model.

2432. MAR09666
   phosphatidate-LD-PC pool [Golgi apparatus] → phosphatidate-LD-PC pool [cytosol] Closed in the default model.

2433. phosphatidate-LD-PC pool transport(Cytosol to Mitochondria) (MAR10052)
   phosphatidate-LD-PC pool [cytosol] → phosphatidate-LD-PC pool [mitochondria] Closed in the default model.

2434. MAR09667
   n5m2masn [Golgi apparatus] ⇌ n5m2masn [cytosol]

2435. MAR09648
   n5m2masn [cytosol] ⇌ n5m2masn [extracellular]

2436. MAR09668
   glcnac-alpha-1,4-core 2 [Golgi apparatus] → glcnac-alpha-1,4-core 2 [cytosol] Closed in the default model.

2437. MAR09655
   glcnac-alpha-1,4-core 2 [cytosol] → glcnac-alpha-1,4-core 2 [extracellular] Closed in the default model.

2438. MAR09669
   core 5 [Golgi apparatus] → core 5 [cytosol] Closed in the default model.

2439. MAR09660
   core 5 [cytosol] → core 5 [extracellular] Closed in the default model.

2440. MAR09670
   core 7 [Golgi apparatus] → core 7 [cytosol] Closed in the default model.

2441. MAR09661
   core 7 [cytosol] → core 7 [extracellular] Closed in the default model.

2442. MAR09671
   core 8 [Golgi apparatus] → core 8 [cytosol] Closed in the default model.

2443. MAR09662
   core 8 [cytosol] → core 8 [extracellular] Closed in the default model.

2444. MAR07182
   G00032 [Golgi apparatus] → G00032 [extracellular]

2445. MAR07330
   G00022 [Golgi apparatus] → G00022 [extracellular]

2446. MAR07307
   (alpha-D-mannosyl)8-beta-D-mannosyl-diacetylchitobiosyl-L-asparagine (protein) [endoplasmic reticulum] → (alpha-D-mannosyl)8-beta-D-mannosyl-diacetylchitobiosyl-L-asparagine (protein) [Golgi apparatus]
   MetaNetX MNXR101324

2447. MAR01809
   5beta-cholestan-3alpha,7alpha,12alpha-triol [cytosol] ⇌ 5beta-cholestan-3alpha,7alpha,12alpha-triol [endoplasmic reticulum]
   MetaNetX MNXR105242

2448. MAR00730
   ceramide pool [cytosol] → ceramide pool [endoplasmic reticulum]
   Genes: VAPA or CERT1 or VAPB or CSNK1G2 or PPM1L or PRKD1
   Evidence: PMID 10856719
   MetaNetX MNXR96644 Closed in the default model.

2449. MAR00768
   glucosylceramide pool [cytosol] → glucosylceramide pool [endoplasmic reticulum]
   Genes: CERT1
   Evidence: PMID 10856719

2450. MAR00771
   SM pool [cytosol] → SM pool [endoplasmic reticulum]
   MetaNetX MNXR104488 Closed in the default model.

2451. MAR00966
   5(S)-HETE [cytosol] → 5(S)-HETE [endoplasmic reticulum] Closed in the default model.

2452. MAR01143
   5-oxo-6-trans-LTB4 [cytosol] ⇌ 5-oxo-6-trans-LTB4 [endoplasmic reticulum]

2453. MAR01189
   5-oxo-(6E)-12-epi-LTB4 [cytosol] ⇌ 5-oxo-(6E)-12-epi-LTB4 [endoplasmic reticulum]

2454. MAR01240
   10,11-dihydro-20-trihydroxy-LTB4 [endoplasmic reticulum] → 10,11-dihydro-20-trihydroxy-LTB4 [cytosol] Closed in the default model.

2455. MAR01252
   20-CoA-20-oxo-LTB4 [cytosol] → 20-CoA-20-oxo-LTB4 [endoplasmic reticulum] Closed in the default model.

2456. MAR01269
   10,11-dihydro-LTB4-CoA [cytosol] → 10,11-dihydro-LTB4-CoA [endoplasmic reticulum] Closed in the default model.

2457. MAR01392, EC 1.14.99.1
   2 H+ [cytosol] + prostaglandin G1 [cytosol] → H2O [endoplasmic reticulum] + prostaglandin H1 [cytosol]
   Genes: PTGS2 or PTGS1 Closed in the default model.

2458. MAR01937
   pregnenolone [cytosol] ⇌ pregnenolone [endoplasmic reticulum]

2459. MAR01998
   cortisol [cytosol] ⇌ cortisol [endoplasmic reticulum]

2460. MAR02039
   estrone [cytosol] ⇌ estrone [endoplasmic reticulum]

2461. MAR02066
   estrone-2,3-quinone [cytosol] ⇌ estrone-2,3-quinone [endoplasmic reticulum]

2462. MAR02081
   estrone-3,4-quinone [cytosol] ⇌ estrone-3,4-quinone [endoplasmic reticulum]

2463. MAR02092
   17beta-estradiol-3,4-quinone [cytosol] ⇌ 17beta-estradiol-3,4-quinone [endoplasmic reticulum]

2464. MAR02103
   17beta-estradiol-2,3-quinone [cytosol] ⇌ 17beta-estradiol-2,3-quinone [endoplasmic reticulum]

2465. MAR02554
   leukotriene B5 [cytosol] ⇌ leukotriene B5 [endoplasmic reticulum]

2466. MAR03953
   6-phospho-D-gluconate [cytosol] → 6-phospho-D-gluconate [endoplasmic reticulum] Closed in the default model.

2467. MAR04846
   AMP [cytosol] + ATP [endoplasmic reticulum] ⇌ AMP [endoplasmic reticulum] + ATP [cytosol]
   Evidence: PMID 14598172, 18406340, 9759482
   MetaNetX MNXR96124

2468. MAR04856
   glucose-6-phosphate [cytosol] → glucose-6-phosphate [endoplasmic reticulum]
   Genes: GPI or SLC37A4
   Evidence: PMID 11879177, 12062448
   KEGG R02739; MetaNetX MNXR99911, MNXR99915 Closed in the default model.

2469. MAR04876
   ribose-5-phosphate [cytosol] ⇌ ribose-5-phosphate [endoplasmic reticulum]
   MetaNetX MNXR103411

2470. MAR04877
   ribulose-5-phosphate [cytosol] → ribulose-5-phosphate [endoplasmic reticulum]
   Evidence: PMID 16756494
   MetaNetX MNXR105400 Closed in the default model.

2471. MAR04878
   UDP-glucose [cytosol] → UDP-glucose [endoplasmic reticulum]
   Evidence: PMID 7050120
   MetaNetX MNXR105071 Closed in the default model.

2472. MAR04883
   H2O [cytosol] ⇌ H2O [endoplasmic reticulum]
   Evidence: PMID 3888072, 4684694
   Rhea 29670, 29667; MetaNetX MNXR98641

2473. MAR04894
   O2 [cytosol] ⇌ O2 [endoplasmic reticulum]
   MetaNetX MNXR102090

2474. MAR04906
   ADP [endoplasmic reticulum] + ATP [cytosol] → ADP [cytosol] + ATP [endoplasmic reticulum]
   Genes: NME1-NME2 or NME3 or NME4 or NME5 or NME7 or AK9 or NME6 or NME1 or NME2
   Evidence: PMID 1459, 18406340, 8132483, 14598172
   KEGG R00124; MetaNetX MNXR96123

2475. MAR04913
   CoA [cytosol] → CoA [endoplasmic reticulum]
   Evidence: PMID 14598172
   MetaNetX MNXR96815 Closed in the default model.

2476. MAR04917
   CO2 [cytosol] ⇌ CO2 [endoplasmic reticulum]
   Evidence: PMID 3888072, 911815
   MetaNetX MNXR96810

2477. MAR04941
   CMP [cytosol] ⇌ CMP [endoplasmic reticulum]
   Evidence: PMID 7325681

2478. MAR05012
   N-acetyl-D-mannosamine [endoplasmic reticulum] → N-acetyl-D-mannosamine [extracellular]
   MetaNetX MNXR95277 Closed in the default model.

2479. MAR05205
   apoA1 [cytosol] → apoA1 [endoplasmic reticulum]
   Evidence: PMID 12006608
   MetaNetX MNXR105391 Closed in the default model.

2480. MAR05245
   VLDL [endoplasmic reticulum] → VLDL [extracellular] Closed in the default model.

2481. MAR00006, EC 3.1.1.34, 3.1.1.23
   VLDL → 10385 TAG-VLDL pool + VLDL remnant  (extracellular)
   Genes: MGLL or ABHD12 or SDC1 or HSPG2 or ABHD6 or LPL or GPIHBP1 Closed in the default model.

2482. MAR00007, EC 3.1.1.34
   H2O + TAG-VLDL pool → 1,2-diacylglycerol-VLDL pool + fatty acid-VLDL pool  (extracellular)
   Genes: LPL
   KEGG R02250 Closed in the default model.

2483. MAR00008, EC 3.1.1.34
   1,2-diacylglycerol-VLDL pool + H2O → 1-acylglycerol-VLDL pool + fatty acid-VLDL pool  (extracellular)
   Genes: LPL
   KEGG R02687 Closed in the default model.

2484. MAR00009
   1-acylglycerol-VLDL pool [extracellular] → 1-acylglycerol-VLDL pool [cytosol]

2485. Triacylglycerol Transport (MAR01728), EC 3.1.6.2
   TAG-VLDL pool [extracellular] → TAG-VLDL pool [cytosol]
   MetaNetX MNXR104712 Closed in the default model.

2486. Export of Triglyceride (MAR07441)
   TAG-VLDL pool [cytosol] → TAG-VLDL pool [extracellular] Closed in the default model.

2487. TAG-VLDL pool transport (Cytosol to Endoplasmic reticulum) (MAR10041)
   TAG-VLDL pool [cytosol] → TAG-VLDL pool [endoplasmic reticulum] Closed in the default model.

2488. MAR05241
   VLDL remnant [extracellular] → VLDL remnant [lysosome]
   Genes: LDLR

2489. MAR05342
   H+ [cytosol] + Pi [cytosol] ⇌ H+ [endoplasmic reticulum] + Pi [endoplasmic reticulum]
   Genes: SLC17A7 or SLC17A3
   Evidence: PMID 8691743
   Rhea 29942, 29939; MetaNetX MNXR102871

2490. MAR05347
   PPi [cytosol] → PPi [endoplasmic reticulum]
   Evidence: PMID 3031070, 6253473
   MetaNetX MNXR103112 Closed in the default model.

2491. MAR05354
   CDP-choline [cytosol] → CDP-choline [endoplasmic reticulum]
   MetaNetX MNXR105436 Closed in the default model.

2492. MAR06386
   glucose-6-phosphate [cytosol] + Pi [endoplasmic reticulum] → glucose-6-phosphate [endoplasmic reticulum] + Pi [cytosol]
   Genes: SLC37A4
   Evidence: PMID 12811562
   MetaNetX MNXR99914

2493. MAR06387
   Na+ [cytosol] + Pi [cytosol] → Na+ [endoplasmic reticulum] + Pi [endoplasmic reticulum]
   Evidence: PMID 17466261
   MetaNetX MNXR102849 Closed in the default model.

2494. MAR06388
   Pi [endoplasmic reticulum] + PPi [cytosol] → Pi [cytosol] + PPi [endoplasmic reticulum]
   Evidence: PMID 8691743
   MetaNetX MNXR106329 Closed in the default model.

2495. MAR06425
   alpha-tocotrienol [cytosol] → alpha-tocotrienol [endoplasmic reticulum] Closed in the default model.

2496. MAR06430
   13-carboxy-alpha-tocotrienol [endoplasmic reticulum] → 13-carboxy-alpha-tocotrienol [cytosol] Closed in the default model.

2497. MAR06431
   13-carboxy-alpha-tocotrienol [cytosol] → 13-carboxy-alpha-tocotrienol [mitochondria]

2498. MAR06445
   13-carboxy-gamma-tocotrienol [endoplasmic reticulum] → 13-carboxy-gamma-tocotrienol [cytosol] Closed in the default model.

2499. MAR06446
   13-carboxy-gamma-tocotrienol [cytosol] → 13-carboxy-gamma-tocotrienol [mitochondria] Closed in the default model.

2500. MAR06463
   gamma-tocopherol [cytosol] → gamma-tocopherol [endoplasmic reticulum] Closed in the default model.

2501. MAR06468
   13-carboxy-gamma-tocopherol [cytosol] → 13-carboxy-gamma-tocopherol [endoplasmic reticulum] Closed in the default model.

2502. MAR06475
   alpha-tocopherol [cytosol] → alpha-tocopherol [endoplasmic reticulum] Closed in the default model.

2503. MAR06480
   13-carboxy-alpha-tocopherol [endoplasmic reticulum] → 13-carboxy-alpha-tocopherol [cytosol] Closed in the default model.

2504. MAR06481
   13-carboxy-alpha-tocopherol [cytosol] → 13-carboxy-alpha-tocopherol [mitochondria]

2505. MAR07257
   dolichyl-phosphate [endoplasmic reticulum] → dolichyl-phosphate [cytosol]
   MetaNetX MNXR97746

2506. MAR07262
   dolichol [cytosol] → dolichol [endoplasmic reticulum]
   MetaNetX MNXR97703 Closed in the default model.

2507. MAR07272
   dolichyl-phosphate-D-mannose [cytosol] → dolichyl-phosphate-D-mannose [endoplasmic reticulum]
   MetaNetX MNXR97709

2508. MAR07273
   G00006 [cytosol] → G00006 [endoplasmic reticulum]

2509. MAR07766
   SAM [cytosol] → SAM [endoplasmic reticulum]
   MetaNetX MNXR95809 Closed in the default model.

2510. MAR07768
   SAH [cytosol] → SAH [endoplasmic reticulum]
   MetaNetX MNXR95626 Closed in the default model.

2511. MAR07772
   NAD+ [endoplasmic reticulum] → NAD+ [cytosol]
   MetaNetX MNXR101900

2512. MAR07776
   NADH [cytosol] → NADH [endoplasmic reticulum]
   MetaNetX MNXR101881

2513. MAR07778
   NADP+ [endoplasmic reticulum] → NADP+ [cytosol]
   MetaNetX MNXR101896 Closed in the default model.

2514. MAR07780
   NADPH [cytosol] → NADPH [endoplasmic reticulum]
   MetaNetX MNXR101894 Closed in the default model.

2515. MAR07789
   FADH2 [cytosol] → FADH2 [endoplasmic reticulum]
   MetaNetX MNXR99212

2516. MAR07791
   FAD [endoplasmic reticulum] → FAD [cytosol]
   MetaNetX MNXR99217

2517. MAR07929
   11-deoxycortisol [cytosol] ⇌ 11-deoxycortisol [endoplasmic reticulum]
   MetaNetX MNXR94673

2518. MAR07933
   11-deoxycorticosterone [cytosol] → 11-deoxycorticosterone [endoplasmic reticulum]
   MetaNetX MNXR94674 Closed in the default model.

2519. MAR07947
   pregnenolone sulfate [cytosol] ⇌ pregnenolone sulfate [endoplasmic reticulum]

2520. MAR07953
   dehydroepiandrosterone [cytosol] ⇌ dehydroepiandrosterone [endoplasmic reticulum]
   MetaNetX MNXR97404

2521. MAR07956
   testosterone [cytosol] → testosterone [endoplasmic reticulum]
   MetaNetX MNXR104959 Closed in the default model.

2522. MAR07960
   6beta-hydroxytestosterone [cytosol] → 6beta-hydroxytestosterone [endoplasmic reticulum]
   MetaNetX MNXR95098 Closed in the default model.

2523. MAR07963
   estrone-glucuronide [cytosol] ⇌ estrone-glucuronide [endoplasmic reticulum]
   MetaNetX MNXR97962

2524. MAR07966
   androsterone-glucuronide [cytosol] ⇌ androsterone-glucuronide [endoplasmic reticulum]
   MetaNetX MNXR95837

2525. MAR07969
   estradiol-17beta [cytosol] ⇌ estradiol-17beta [endoplasmic reticulum]
   MetaNetX MNXR97957

2526. MAR07981
   etiocholan-3alpha-ol-17-one 3-glucuronide [cytosol] ⇌ etiocholan-3alpha-ol-17-one 3-glucuronide [endoplasmic reticulum]
   MetaNetX MNXR95624

2527. MAR07983
   estriol [cytosol] ⇌ estriol [endoplasmic reticulum]
   MetaNetX MNXR97960

2528. MAR07985
   16-glucuronide-estriol [cytosol] ⇌ 16-glucuronide-estriol [endoplasmic reticulum]
   MetaNetX MNXR97959

2529. MAR07988
   5-alpha-dihydrotestosterone [cytosol] → 5-alpha-dihydrotestosterone [endoplasmic reticulum]
   MetaNetX MNXR95060 Closed in the default model.

2530. MAR07989
   5alpha-dihydrotestosterone-glucuronide [cytosol] ⇌ 5alpha-dihydrotestosterone-glucuronide [endoplasmic reticulum]
   MetaNetX MNXR95057

2531. MAR08030
   N6,N6,N6-trimethyl-L-lysine [endoplasmic reticulum] → N6,N6,N6-trimethyl-L-lysine [cytosol]
   MetaNetX MNXR104900

2532. Transport of N6, N6, N6-Trimethyl-L-Lysine, Diffusion (MAR10405)
   N6,N6,N6-trimethyl-L-lysine [cytosol] ⇌ N6,N6,N6-trimethyl-L-lysine [extracellular]

2533. MAR08058
   ebastine [cytosol] → ebastine [endoplasmic reticulum]
   MetaNetX MNXR96687 Closed in the default model.

2534. MAR08060
   hydroxylated-ebastine [cytosol] → hydroxylated-ebastine [endoplasmic reticulum]
   MetaNetX MNXR97870 Closed in the default model.

2535. MAR08234
   sphingosine-1-phosphate [cytosol] ⇌ sphingosine-1-phosphate [endoplasmic reticulum]
   MetaNetX MNXR104490

2536. MAR08236
   sphingosine [cytosol] ⇌ sphingosine [endoplasmic reticulum]
   MetaNetX MNXR104484

2537. MAR08239
   sphinganine-1-phosphate [cytosol] ⇌ sphinganine-1-phosphate [endoplasmic reticulum]
   MetaNetX MNXR104482

2538. MAR08347
   L-gulono-1,4-lactone [cytosol] → L-gulono-1,4-lactone [endoplasmic reticulum]
   MetaNetX MNXR100470 Closed in the default model.

2539. MAR08350
   D-glucurono-6,3-lactone [cytosol] → D-glucurono-6,3-lactone [endoplasmic reticulum]
   MetaNetX MNXR100149 Closed in the default model.

2540. MAR08351
   L-gulonate [endoplasmic reticulum] → L-gulonate [cytosol]
   MetaNetX MNXR100474

2541. MAR08358
   acetaldehyde [cytosol] ⇌ acetaldehyde [endoplasmic reticulum]
   MetaNetX MNXR95212

2542. MAR08382
   glucosaminyl-acylphosphatidylinositol [cytosol] → glucosaminyl-acylphosphatidylinositol [endoplasmic reticulum]
   MetaNetX MNXR99926

2543. MAR08594
   androsterone [cytosol] ⇌ androsterone [endoplasmic reticulum]
   MetaNetX MNXR95838

2544. MAR08715
   retinoyl-glucuronide [endoplasmic reticulum] → retinoyl-glucuronide [cytosol]
   MetaNetX MNXR104009

2545. MAR08714
   retinoyl-glucuronide [cytosol] → retinoyl-glucuronide [extracellular]
   MetaNetX MNXR104009

2546. MAR08716
   13-cis-retinoate [cytosol] → 13-cis-retinoate [endoplasmic reticulum]
   MetaNetX MNXR103427

2547. MAR08719
   13-cis-retinoyl-glucuronide [endoplasmic reticulum] → 13-cis-retinoyl-glucuronide [cytosol]
   MetaNetX MNXR104010 Closed in the default model.

2548. MAR08718
   13-cis-retinoyl-glucuronide [cytosol] → 13-cis-retinoyl-glucuronide [extracellular]
   MetaNetX MNXR104010

2549. MAR08851
   testosterone glucuronide [cytosol] ⇌ testosterone glucuronide [endoplasmic reticulum]
   MetaNetX MNXR104956

2550. MAR08855
   thromboxane A2 [cytosol] ⇌ thromboxane A2 [endoplasmic reticulum]
   MetaNetX MNXR104980

2551. MAR08906
   4-hydroxy-17beta-estradiol [cytosol] → 4-hydroxy-17beta-estradiol [endoplasmic reticulum]
   MetaNetX MNXR100610 Closed in the default model.

2552. MAR08919
   mannose [endoplasmic reticulum] → mannose [cytosol]
   MetaNetX MNXR101402

2553. MAR09625
   1,2-diacylglycerol-LD-PE pool [endoplasmic reticulum] → 1,2-diacylglycerol-LD-PE pool [cytosol]

2554. MAR09627
   LacCer pool [endoplasmic reticulum] ⇌ LacCer pool [cytosol]

2555. MAR09640
   LacCer pool [cytosol] ⇌ LacCer pool [extracellular]

2556. MAR08202
   LacCer pool [cytosol] ⇌ LacCer pool [lysosome]
   MetaNetX MNXR99978

2557. MAR08145
   LacCer pool [cytosol] ⇌ LacCer pool [Golgi apparatus]
   MetaNetX MNXR99976

2558. MAR09628
   GSSG [endoplasmic reticulum] ⇌ GSSG [cytosol]

2559. Oxidized Glutathione Irreversible Active Transport (Rbc) (MAR11312)
   ATP [cytosol] + GSSG [cytosol] + H2O [cytosol] → ADP [cytosol] + GSSG [extracellular] + H+ [cytosol] + Pi [cytosol]
   Evidence: PMID 21749716
   MetaNetX MNXR100444 Closed in the default model.

2560. MAR09629
   gpi_sig [endoplasmic reticulum] ⇌ gpi_sig [cytosol]

2561. MAR09635
   gpi_sig [cytosol] ⇌ gpi_sig [extracellular]

2562. MAR09630
   m3gacpail_prot heparan sulfate [endoplasmic reticulum] ⇌ m3gacpail_prot heparan sulfate [cytosol]

2563. MAR09658
   m3gacpail_prot heparan sulfate [cytosol] ⇌ m3gacpail_prot heparan sulfate [extracellular]

2564. MAR09631
   mem2emgacpail_prot heparan sulfate [endoplasmic reticulum] ⇌ mem2emgacpail_prot heparan sulfate [cytosol]

2565. MAR09663
   mem2emgacpail_prot heparan sulfate [cytosol] ⇌ mem2emgacpail_prot heparan sulfate [extracellular]

2566. MAR09632
   dem2emgacpail_prot heparan sulfate [endoplasmic reticulum] ⇌ dem2emgacpail_prot heparan sulfate [cytosol]

2567. MAR09654
   dem2emgacpail_prot heparan sulfate [cytosol] ⇌ dem2emgacpail_prot heparan sulfate [extracellular]

2568. MAR09633
   dgpi_prot heparan sulfate [endoplasmic reticulum] ⇌ dgpi_prot heparan sulfate [cytosol]

2569. MAR09653
   dgpi_prot heparan sulfate [cytosol] ⇌ dgpi_prot heparan sulfate [extracellular]

2570. MAR09634
   ethanolamine-phosphate [endoplasmic reticulum] ⇌ ethanolamine-phosphate [cytosol]

2571. Transport of Ethanolamine Phosphate (MAR09827)
   ethanolamine-phosphate [extracellular] ⇌ ethanolamine-phosphate [cytosol]

2572. MAR09716
   deoxycholoyl-CoA [endoplasmic reticulum] → deoxycholoyl-CoA [cytosol] Closed in the default model.

2573. MAR09724
   phosphatidate-LD-PC pool [endoplasmic reticulum] → phosphatidate-LD-PC pool [cytosol] Closed in the default model.

2574. MAR09732
   glycophosphatidylinositol-(GPI)-anchored-protein-precursor [endoplasmic reticulum] ⇌ glycophosphatidylinositol-(GPI)-anchored-protein-precursor [cytosol]

2575. MAR09731
   glycophosphatidylinositol-(GPI)-anchored-protein-precursor [cytosol] ⇌ glycophosphatidylinositol-(GPI)-anchored-protein-precursor [extracellular]

2576. 10-Formyltetrahydrofolate Mitochondrial Transport via Diffusion (MAR00038)
   10-formyl-THF [cytosol] → 10-formyl-THF [mitochondria]
   Evidence: PMID 11375437
   MetaNetX MNXR94672 Closed in the default model.

2577. 5-Hydroxy-L-Tryptophan Secretion via Secretory Vesicle (ATP Driven) (MAR00052), EC 1.13.11.52
   5-hydroxy-L-tryptophan [cytosol] + ATP [cytosol] + H2O [cytosol] → 5-hydroxy-L-tryptophan [extracellular] + ADP [cytosol] + H+ [cytosol] + Pi [cytosol]
   Genes: SLC18A1 or SLC18A2
   Evidence: PMID 12827358, 15383652
   MetaNetX MNXR95084 Closed in the default model.

2578. Cholesterol Precursor Intracellular Transport (MAR00054)
   provitamin D3 [endoplasmic reticulum] ⇌ provitamin D3 [cytosol]
   MetaNetX MNXR95108

2579. Transport of Cholesta-5, 7-Dien-3Beta-Ol, Active Transport (MAR09988), EC 3.1.1.4
   ATP [cytosol] + H2O [cytosol] + provitamin D3 [cytosol] → ADP [cytosol] + H+ [cytosol] + Pi [cytosol] + provitamin D3 [extracellular] Closed in the default model.

2580. Transport of Cholesta-5, 7-Dien-3Beta-Ol, Diffusion (MAR09989), EC 3.1.1.4
   provitamin D3 [cytosol] ⇌ provitamin D3 [extracellular]

2581. Acetyl Coenzyme A Transport (MAR00057)
   acetyl-CoA [cytosol] ⇌ acetyl-CoA [endoplasmic reticulum]
   Genes: SLC33A1
   MetaNetX MNXR95223

2582. Fatty Acid Intracellular Transport (MAR00063)
   (7Z,10Z,13Z,16Z)-docosatetraenoyl-CoA [cytosol] → (7Z,10Z,13Z,16Z)-docosatetraenoyl-CoA [peroxisome]
   MetaNetX MNXR95485 Closed in the default model.

2583. Adrenaline Secretion via Secretory Vesicle (ATP Driven) (MAR00065)
   adrenaline [cytosol] + ATP [cytosol] + H2O [cytosol] → ADP [cytosol] + adrenaline [extracellular] + H+ [cytosol] + Pi [cytosol]
   Genes: SLC18A1 or SLC18A2
   Evidence: PMID 12827358, 15383652
   MetaNetX MNXR95488 Closed in the default model.

2584. V-Type ATPase, H+ Transporting, Lysosomal (MAR00080), EC 3.6.3.14
   ATP [cytosol] + H2O [cytosol] → ADP [cytosol] + H+ [lysosome] + Pi [cytosol]
   Genes: ((ATP6V0A4 and ATP6V0E1 and ATP6V0B and ATP6V0D2 and ATP6V0C) or (ATP6V0E1 and ATP6V0B and ATP6V0D2 and ATP6V0A2 and ATP6V0C) or (ATP6V0A4 and ATP6V0E1 and ATP6V0B and ATP6V0D1 and ATP6V0C) or (ATP6V0A1 and ATP6V0E1 and ATP6V0B and ATP6V0D2 and ATP6V0C) or (ATP6V0A1 and ATP6V0E1 and ATP6V0B and ATP6V0D1 and ATP6V0C) or (TCIRG1 and ATP6V0E1 and ATP6V0B and ATP6V0D1 and ATP6V0C) or (ATP6V0E1 and ATP6V0B and ATP6V0D1 and ATP6V0A2 and ATP6V0C) or (TCIRG1 and ATP6V0E1 and ATP6V0B and ATP6V0D2 and ATP6V0C)) and ((ATP6V1H and ATP6V1D and ATP6V1A and ATP6V1F and ATP6V1G1 and ATP6V1B2 and ATP6V1C1 and ATP6V1E2) or (ATP6V1H and ATP6V1D and ATP6V1A and ATP6V1B1 and ATP6V1F and ATP6V1G1 and ATP6V1C1 and ATP6V1E2) or (ATP6V1H and ATP6V1D and ATP6V1A and ATP6V1F and ATP6V1G1 and ATP6V1C2 and ATP6V1B2 and ATP6V1E2) or (ATP6V1H and ATP6V1D and ATP6V1A and ATP6V1F and ATP6V1E1 and ATP6V1G1 and ATP6V1B2 and ATP6V1C1) or (ATP6V1H and ATP6V1D and ATP6V1A and ATP6V1B1 and ATP6V1F and ATP6V1E1 and ATP6V1G1 and ATP6V1C1) or (ATP6V1H and ATP6V1D and ATP6V1A and ATP6V1F and ATP6V1B2 and ATP6V1C1 and ATP6V1G2 and ATP6V1E2) or (ATP6V1H and ATP6V1D and ATP6V1A and ATP6V1F and ATP6V1C2 and ATP6V1B2 and ATP6V1G2 and ATP6V1E2) or (ATP6V1H and ATP6V1D and ATP6V1A and ATP6V1F and ATP6V1E1 and ATP6V1B2 and ATP6V1C1 and ATP6V1G2) or (ATP6V1H and ATP6V1D and ATP6V1A and ATP6V1B1 and ATP6V1F and ATP6V1E1 and ATP6V1G3 and ATP6V1C1) or (ATP6V1H and ATP6V1D and ATP6V1A and ATP6V1F and ATP6V1C2 and ATP6V1B2 and ATP6V1G3 and ATP6V1E2) or (ATP6V1H and ATP6V1D and ATP6V1A and ATP6V1B1 and ATP6V1F and ATP6V1E1 and ATP6V1C2 and ATP6V1G2) or (ATP6V1H and ATP6V1D and ATP6V1A and ATP6V1B1 and ATP6V1F and ATP6V1C2 and ATP6V1G2 and ATP6V1E2) or (ATP6V1H and ATP6V1D and ATP6V1A and ATP6V1B1 and ATP6V1F and ATP6V1E1 and ATP6V1C1 and ATP6V1G2) or (ATP6V1H and ATP6V1D and ATP6V1A and ATP6V1F and ATP6V1B2 and ATP6V1G3 and ATP6V1C1 and ATP6V1E2) or (ATP6V1H and ATP6V1D and ATP6V1A and ATP6V1F and ATP6V1E1 and ATP6V1B2 and ATP6V1G3 and ATP6V1C1) or (ATP6V1H and ATP6V1D and ATP6V1A and ATP6V1B1 and ATP6V1F and ATP6V1C1 and ATP6V1G2 and ATP6V1E2) or (ATP6V1H and ATP6V1D and ATP6V1A and ATP6V1B1 and ATP6V1F and ATP6V1G3 and ATP6V1C1 and ATP6V1E2) or (ATP6V1H and ATP6V1D and ATP6V1A and ATP6V1F and ATP6V1E1 and ATP6V1C2 and ATP6V1B2 and ATP6V1G3) or (ATP6V1H and ATP6V1D and ATP6V1A and ATP6V1F and ATP6V1E1 and ATP6V1C2 and ATP6V1B2 and ATP6V1G2) or (ATP6V1H and ATP6V1D and ATP6V1A and ATP6V1B1 and ATP6V1F and ATP6V1E1 and ATP6V1C2 and ATP6V1G3) or (ATP6V1H and ATP6V1D and ATP6V1A and ATP6V1B1 and ATP6V1F and ATP6V1C2 and ATP6V1G3 and ATP6V1E2) or (ATP6V1H and ATP6V1D and ATP6V1A and ATP6V1B1 and ATP6V1F and ATP6V1G1 and ATP6V1C2 and ATP6V1E2) or (ATP6V1H and ATP6V1D and ATP6V1A and ATP6V1B1 and ATP6V1F and ATP6V1E1 and ATP6V1G1 and ATP6V1C2) or (ATP6V1H and ATP6V1D and ATP6V1A and ATP6V1F and ATP6V1E1 and ATP6V1G1 and ATP6V1C2 and ATP6V1B2))
   Evidence: PMID 10224039, 12628346
   Rhea 13066, 13065; MetaNetX MNXR96136

2585. Benzoate Transport (Diffusion) (MAR00099), EC 3.5.1.6
   benzoate [extracellular] ⇌ benzoate [cytosol]
   Rhea 32814, 32811; MetaNetX MNXR96370

2586. Benzene Transporter, Endoplasmic Reticulum (MAR00100)
   benzoate [cytosol] ⇌ benzoate [endoplasmic reticulum]
   Rhea 32814, 32811; MetaNetX MNXR96370

2587. Intracellular Transport of Benzoate (MAR11297)
   benzoate [cytosol] ⇌ benzoate [mitochondria]
   Rhea 32814, 32811

2588. Intracellular Transport (MAR00120), EC 1.1.1.197
   CDP-diacylglycerol-LD-PI pool [cytosol] → CDP-diacylglycerol-LD-PI pool [mitochondria]
   MetaNetX MNXR96550 Closed in the default model.

2589. Fatty Acid Intracellular Transport (MAR00127)
   (7Z,10Z,13Z,16Z,19Z)-docosapentaenoyl-CoA [cytosol] ⇌ (7Z,10Z,13Z,16Z,19Z)-docosapentaenoyl-CoA [peroxisome]
   MetaNetX MNXR96770

2590. Crmp Hs Transport (MAR00136), EC 2.7.7.15
   ceramide-1P pool [cytosol] → ceramide-1P pool [extracellular]
   Evidence: PMID 15585321
   MetaNetX MNXR96892 Closed in the default model.

2591. Carnitine Transport Peroxisome to Mitochondria (MAR00138)
   4,8-dimethylnonanoylcarnitine [peroxisome] → 4,8-dimethylnonanoylcarnitine [mitochondria]
   Evidence: PMID 12814641, 15464416
   MetaNetX MNXR96433 Closed in the default model.

2592. Bile Acid Intracellular Transport (MAR00220), EC 1.14.19.1
   glycochenodeoxycholate [peroxisome] ⇌ glycochenodeoxycholate [cytosol]
   MetaNetX MNXR97264

2593. MAR01859
   glycochenodeoxycholate [cytosol] + lepidimoide [cytosol] → glycochenodeoxycholate [extracellular] + lepidimoide [extracellular]
   MetaNetX MNXR105430 Closed in the default model.

2594. Bile Acid Intracellular Transport (MAR00219), EC 1.14.19.1
   glycochenodeoxycholate [extracellular] ⇌ glycochenodeoxycholate [cytosol]
   MetaNetX MNXR97264

2595. Dihydrofolate Reversible Mitochondrial Transport (MAR00229), EC 2.8.2.2
   dihydrofolate [cytosol] → dihydrofolate [mitochondria]
   Evidence: PMID 11375437
   MetaNetX MNXR97404 Closed in the default model.

2596. Lipid, Flip-Flop Intracellular Transport (MAR01051), EC 6.3.2.17
   farnesyl-PP [peroxisome] → farnesyl-PP [cytosol]
   Evidence: PMID 12840657
   MetaNetX MNXR99646 Closed in the default model.

2597. Transport of Farnesyl Diphosphate into the Endoplasmic Reticulum (MAR08970)
   farnesyl-PP [cytosol] ⇌ farnesyl-PP [endoplasmic reticulum]
   MetaNetX MNXR99646

2598. Lipid, Flip-Flop Intracellular Transport (MAR01052), EC 6.3.2.17
   farnesyl-PP [peroxisome] ⇌ farnesyl-PP [endoplasmic reticulum]
   Evidence: PMID 12121718, 12840657, 14713247
   MetaNetX MNXR99646

2599. Blood Group Intracellular Transport (MAR01056)
   Ley Glycolipid [extracellular] → Ley Glycolipid [cytosol]
   MetaNetX MNXR99686 Closed in the default model.

2600. Blood Group Intracellular Transport (MAR01060)
   Ley Glycolipid [Golgi apparatus] → Ley Glycolipid [cytosol]
   MetaNetX MNXR99686 Closed in the default model.

2601. Blood Group Intracellular Transport (MAR01076)
   Leb Glycolipid [extracellular] → Leb Glycolipid [cytosol]
   MetaNetX MNXR99694 Closed in the default model.

2602. Blood Group Intracellular Transport (MAR01078), EC 3.2.1.51
   Leb Glycolipid [Golgi apparatus] → Leb Glycolipid [cytosol]
   MetaNetX MNXR99694 Closed in the default model.

2603. Transport of Galactosyl Glucosyl Ceramide (MAR01348), EC 3.2.1.23
   Galactosyl Glucosyl Ceramide [cytosol] ⇌ Galactosyl Glucosyl Ceramide [Golgi apparatus]
   MetaNetX MNXR99974

2604. Transport of Galactosyl Glucosyl Ceramide (MAR01349), EC 3.2.1.23
   Galactosyl Glucosyl Ceramide [cytosol] ⇌ Galactosyl Glucosyl Ceramide [lysosome]
   MetaNetX MNXR99974

2605. Bile Acid Intracellular Transport (MAR01368)
   glycocholate [peroxisome] → glycocholate [cytosol]
   MetaNetX MNXR100073 Closed in the default model.

2606. MAR01852
   glycocholate [cytosol] + lepidimoide [cytosol] → glycocholate [extracellular] + lepidimoide [extracellular]
   Genes: SLC10A1
   Evidence: PMID 15975683
   MetaNetX MNXR105413 Closed in the default model.

2607. MAR08879
   glycocholate [extracellular] + HCO3- [cytosol] → glycocholate [cytosol] + HCO3- [extracellular]
   Genes: SLCO1A2 or SLCO1B3 or SLCO1B1
   MetaNetX MNXR100072 Closed in the default model.

2608. Bile Acid Intracellular Transport (MAR01354), EC 2.4.1.88
   glycocholate [extracellular] ⇌ glycocholate [cytosol]
   MetaNetX MNXR100073

2609. Transport of Guanosine-5'-Diphosphate (MAR01369), EC 2.1.2.10
   GDP [cytosol] ⇌ GDP [Golgi apparatus]
   MetaNetX MNXR100096

2610. Secretion of L-Glycerate (MAR01385), EC 1.2.3.5
   (S)-Glycerate [cytosol] → (S)-Glycerate [extracellular]
   Evidence: PMID 9604805
   MetaNetX MNXR100342

2611. Transport of Trans-Hexadec-2-Enoyl Coenzyme A (MAR01438)
   (2E)-hexadecenoyl-CoA [cytosol] → (2E)-hexadecenoyl-CoA [peroxisome]
   MetaNetX MNXR100584 Closed in the default model.

2612. H+/K+ Gastric/Non-Gastric P-ATPase And ABC ATPase (MAR01444), EC 3.6.3.10
   ATP [cytosol] + H2O [cytosol] + K+ [extracellular] → ADP [cytosol] + H+ [extracellular] + K+ [cytosol] + Pi [cytosol]
   Genes: ATP4A and ATP4B
   Evidence: PMID 2160952, 7900835
   MetaNetX MNXR100657 Closed in the default model.

2613. Hydroxymethylglutaryl Coenzyme A Reversible Peroxisomal Transport (MAR01447)
   HMG-CoA [cytosol] → HMG-CoA [peroxisome]
   Evidence: PMID 14713247
   MetaNetX MNXR100661 Closed in the default model.

2614. H Transporter, Endoplasmic Reticulum (MAR01461)
   H+ [cytosol] → H+ [endoplasmic reticulum]
   Rhea 34982, 34979; MetaNetX MNXR100765 Closed in the default model.

2615. H Transporter, Peroxisome (MAR01462)
   H+ [cytosol] → H+ [peroxisome]
   Rhea 34982, 34979; MetaNetX MNXR100765 Closed in the default model.

2616. Lactose Transport from Golgi to Extracellular (Via Vesicle) (MAR01476), EC 1.14.13.9
   lactose [Golgi apparatus] → lactose [extracellular]
   MetaNetX MNXR101027 Closed in the default model.

2617. Transport of Lipoate  via Sodium Symport (MAR01483)
   ATP [cytosol] + H2O [cytosol] + lipoic acid [extracellular] + Na+ [extracellular] → ADP [cytosol] + H+ [cytosol] + lipoic acid [cytosol] + Na+ [cytosol] + Pi [cytosol]
   Genes: SLC5A6
   Evidence: PMID 10329687, 10334869, 12646417, 15561972, 9516450
   MetaNetX MNXR101093

2618. Lysophosphatidylcholine Transport (MAR01499)
   2-lysolecithin pool [extracellular] → 2-lysolecithin pool [cytosol]
   Evidence: PMID 9430701
   MetaNetX MNXR101130 Closed in the default model.

2619. Monoacylglycerol 2 Transport (MAR01514), EC 1.2.1.5
   1-acylglycerol-3P pool [extracellular] → 1-acylglycerol-3P pool [cytosol]
   Evidence: PMID 10344773
   MetaNetX MNXR101333 Closed in the default model.

2620. Sodium Transport (Uniport) (MAR01527)
   Na+ [extracellular] → Na+ [cytosol]
   Genes: SLC5A1 or SLC5A5 or SLC5A3
   Evidence: PMID 10893432, 11024018, 11034615, 12679487, 12748858, 1372904, 15546855, 2490366, 7537337, 7789985, 8063771, 8559252, 8806637, 9341168
   MetaNetX MNXR101804 Closed in the default model.

2621. Sodium/Ammonium Proton Antiporter (MAR01528)
   Na+ [cytosol] + NH4+ [extracellular] → Na+ [extracellular] + NH4+ [cytosol]
   Genes: SLC9A3 or SLC9A1 or SLC9A2
   Evidence: PMID 10444453, 12845533, 2536298, 2581505, 7631746, 8199403, 8595899
   MetaNetX MNXR101916 Closed in the default model.

2622. Transport of Ammonium ion via Proton Antiport (MAR01534), EC 2.7.4.6
   H+ [extracellular] + NH4+ [cytosol] → H+ [cytosol] + NH4+ [extracellular]
   Genes: RHAG or RHBG
   Evidence: PMID 10444453, 11024028, 12920597, 1417776, 14966114, 15284342, 8595899
   MetaNetX MNXR101951 Closed in the default model.

2623. Fatty Acid Intracellular Transport (MAR01561)
   octanoyl-CoA [cytosol] ⇌ octanoyl-CoA [peroxisome]
   MetaNetX MNXR102138

2624. Oxalate Transport Out of Peroxisome (MAR01566), EC 4.1.1.23
   oxalate [peroxisome] → oxalate [cytosol]
   Evidence: PMID 15240345
   MetaNetX MNXR102238 Closed in the default model.

2625. Phosphatidate Transport, Nuclear (MAR01582)
   phosphatidate-LD-TAG pool [cytosol] → phosphatidate-LD-TAG pool [nucleus]
   MetaNetX MNXR102388 Closed in the default model.

2626. Phosphatidylcholine Flippase (MAR01583), EC 3.6.3.1
   ATP [cytosol] + H2O [cytosol] + PC-LD pool [mitochondria] → ADP [cytosol] + H+ [cytosol] + PC-LD pool [cytosol] + Pi [cytosol]
   Genes: ATP10A
   Evidence: PMID 10856717, 11353404
   MetaNetX MNXR102401

2627. MAR00476
   ATP [cytosol] + H2O [cytosol] + PC-LD pool [cytosol] → ADP [cytosol] + H+ [cytosol] + PC-LD pool [extracellular] + Pi [cytosol]
   Genes: ABCB4 or ABCA1
   Evidence: PMID 16858612
   MetaNetX MNXR102419 Closed in the default model.

2628. MAR00734
   PC-LD pool [cytosol] ⇌ PC-LD pool [Golgi apparatus]

2629. Transport of Phosphatidylcholine (MAR07158)
   PC-LD pool [cytosol] → PC-LD pool [extracellular]
   MetaNetX MNXR102406

2630. Phosphatidylcholine Scramblase (MAR12096)
   PC-LD pool [cytosol] ⇌ PC-LD pool [nucleus]

2631. Fatty Acid Transport via Diffusion (MAR01617), EC 1.14.99.1
   Phytanate [extracellular] ⇌ Phytanate [cytosol]
   MetaNetX MNXR102660

2632. Phosphate Transport, Endoplasmic Reticulum (MAR01621)
   Pi [endoplasmic reticulum] → Pi [cytosol]
   Genes: SLC37A4
   Evidence: PMID 11879177
   Rhea 32826, 32823; MetaNetX MNXR102871 Closed in the default model.

2633. Phosphate Transporter, Peroxisome (MAR01626), EC 2.4.1.198
   Pi [cytosol] ⇌ Pi [peroxisome]
   Rhea 32826, 32823; MetaNetX MNXR102871

2634. Transport of Pristanal, Peroxisomal (MAR01645)
   2(S)-pristanal [peroxisome] ⇌ 2(S)-pristanal [cytosol]
   MetaNetX MNXR103182

2635. Transport of Pristanic Acid, Peroxisomal (MAR01648), EC 1.13.11.27
   pristanic acid [peroxisome] → pristanic acid [cytosol]
   MetaNetX MNXR103185 Closed in the default model.

2636. Transport (ATP-Dependent) into Extracellular Space (MAR11966)
   ATP [cytosol] + H2O [cytosol] + pristanic acid [cytosol] → ADP [cytosol] + H+ [cytosol] + Pi [cytosol] + pristanic acid [extracellular]
   Evidence: PMID 9831619, 5555776, 23104810

2637. Fatty Acid Retinol Efflux (MAR01698)
   retinyl-ester [cytosol] → retinyl-ester [extracellular]
   Evidence: PMID 1503811
   MetaNetX MNXR103996

2638. Fatty Acid Retinol Efflux (9-Cis) (MAR01705)
   Fatty Acid 9-Cis-Retinol [cytosol] → Fatty Acid 9-Cis-Retinol [extracellular]
   Evidence: PMID 1503811
   MetaNetX MNXR103997 Closed in the default model.

2639. Ser/Thr Transport (from Golgi to Lysosome) (MAR01712)
   Protein-Linked Serine Or Threonine Residue (O-Glycosylation Site) [Golgi apparatus] ⇌ Protein-Linked Serine Or Threonine Residue (O-Glycosylation Site) [lysosome]
   Evidence: PMID 10811962, 11161786
   MetaNetX MNXR104656

2640. Bile Acid Intracellular Transport (MAR01732), EC 3.2.1.26
   taurocholate [peroxisome] → taurocholate [cytosol]
   MetaNetX MNXR104745 Closed in the default model.

2641. Bile Acid Intracellular Transport (MAR01734)
   taurochenodeoxycholate [peroxisome] → taurochenodeoxycholate [cytosol]
   MetaNetX MNXR104750 Closed in the default model.

2642. Thiamine Diphosphate Transport in via Anion Antiport, Mitochondria (MAR01789)
   2 H2O [mitochondria] + thiamin-PP [cytosol] → 2 H2O [cytosol] + thiamin-PP [mitochondria]
   Evidence: PMID 12014993
   MetaNetX MNXR104824

2643. Thiamine Triphosphate Transport in via Anion Antiport (MAR01793)
   3 H2O [extracellular] + thiamin-PPP [cytosol] → 3 H2O [cytosol] + thiamin-PPP [extracellular]
   Genes: SLC19A1
   Evidence: PMID 10542220, 14770311
   MetaNetX MNXR104826 Closed in the default model.

2644. Fatty Acid Intracellular Transport (MAR01795)
   (5Z,8Z,11Z,14Z,17Z)-eicosapentaenoyl-CoA [cytosol] ⇌ (5Z,8Z,11Z,14Z,17Z)-eicosapentaenoyl-CoA [peroxisome]
   MetaNetX MNXR104902

2645. 27 Hydroxy Cholesterol Transport (MAR01824)
   26-hydroxycholesterol [endoplasmic reticulum] → 26-hydroxycholesterol [mitochondria]
   MetaNetX MNXR105232 Closed in the default model.

2646. Transport of 26-Hydroxycholesterol, Intracellular (MAR10455)
   26-hydroxycholesterol [mitochondria] → 26-hydroxycholesterol [cytosol] Closed in the default model.

2647. Transport of 26-Hydroxycholesterol, Extracellular Space, within Lipoproteins (MAR11880)
   26-hydroxycholesterol [cytosol] → 26-hydroxycholesterol [extracellular]
   Evidence: PMID 10998465

2648. 24 Trihydroxy Cholesterol Transport (MAR01829), EC 6.2.1.7
   cholest-5-ene-3beta,7alpha,24(S)-triol [endoplasmic reticulum] → cholest-5-ene-3beta,7alpha,24(S)-triol [cytosol]
   MetaNetX MNXR105239 Closed in the default model.

2649. 24 Trihydroxy Cholesterol Transport (MAR01849), EC 6.2.1.7
   cholest-5-ene-3beta,7alpha,24(S)-triol [cytosol] ⇌ cholest-5-ene-3beta,7alpha,24(S)-triol [extracellular]
   MetaNetX MNXR105239

2650. 25 Trihydroxy Cholesterol Transport (MAR01851), EC 6.2.1.7
   cholest-5-ene-3beta,7alpha,25-triol [endoplasmic reticulum] → cholest-5-ene-3beta,7alpha,25-triol [cytosol]
   MetaNetX MNXR105240 Closed in the default model.

2651. 25 Trihydroxy Cholesterol Transport (MAR01856), EC 6.2.1.7
   cholest-5-ene-3beta,7alpha,25-triol [cytosol] → cholest-5-ene-3beta,7alpha,25-triol [extracellular]
   MetaNetX MNXR105240 Closed in the default model.

2652. 27 Trihydroxy Cholesterol Transport (MAR01858)
   cholest-5-ene-3beta,7alpha,27-triol [endoplasmic reticulum] → cholest-5-ene-3beta,7alpha,27-triol [cytosol]
   MetaNetX MNXR105241 Closed in the default model.

2653. 27 Trihydroxy Cholesterol Transport (MAR01860)
   cholest-5-ene-3beta,7alpha,27-triol [cytosol] ⇌ cholest-5-ene-3beta,7alpha,27-triol [extracellular]
   MetaNetX MNXR105241

2654. Transport Reaction (MAR02223)
   arachidonate [lysosome] → arachidonate [endoplasmic reticulum]
   Evidence: PMID 11023036, 12739169, 12856180, 12883891, 1554704, 18021224, 4553030, 793184, 8725559, 8781017
   MetaNetX MNXR95918

2655. Transport Reaction (MAR02224)
   palmitate [lysosome] → palmitate [endoplasmic reticulum]
   Evidence: PMID 11023036, 12739169, 12856180, 12883891, 1554704, 18021224, 4553030, 793184, 8725559, 8781017 Closed in the default model.